KBase model GCF_000993785.2: Fructose and mannose metabolism
Organism: Streptomyces xiamenensis
10 reactions and 11 genes.
The model file names no subsystems; reactions are grouped by the subsystem or pathway that their identifiers have in BiGG, VMH, KEGG or MetaCyc, so a group may be only a fragment of its pathway.

reaction | equation | compartment | EC | gene rule | PMID
ATP:D-fructose-1-phosphate 6-phosphotransferase | ATP + D-fructose-1-phosphate <=> ADP + H+ + D-fructose-1,6-bisphosphate | cytosol | 2.7.1.56 | SXIM_RS09810 | -
D-Fructose 1-phosphate D-glyceraldehyde-3-phosphate-lyase | D-fructose-1-phosphate <=> Glycerone-phosphate + D-Glyceraldehyde | cytosol | 4.1.2.13 | SXIM_RS14065 | -
L-Rhamnulose-1-phosphate lactaldehyde-lyase | L-Rhamnulose 1-phosphate <=> Glycerone-phosphate + L-Lactaldehyde | cytosol | 4.1.2.19 | SXIM_RS00490 | -
GDP-L-fucose:NADP+ 4-oxidoreductase (3,5-epimerizing) | NADP + GDP-L-fucose <=> NADPH + H+ + GDP-4-dehydro-D-rhamnose | cytosol | 1.1.1.271 | SXIM_RS05695 | -
D-Glucitol:NAD+ 2-oxidoreductase | NAD + Sorbitol <=> NADH + H+ + D-Fructose | cytosol | 1.1.1.124, 1.1.1.138, 1.1.1.14 | SXIM_RS23540 | -
L-Rhamnose ketol-isomerase | L-Rhamnose <=> L-Rhamnulose | cytosol | 5.3.1.14 | SXIM_RS00485 | -
ATP:L-rhamnulose 1-phosphotransferase | ATP + L-Rhamnulose <=> ADP + H+ + L-Rhamnulose 1-phosphate | cytosol | 2.7.1.5 | SXIM_RS00495 | -
D-Mannose 6-phosphate 1,6-phosphomutase | D-mannose-6-phosphate <=> D-Mannose1-phosphate | cytosol | 5.4.2.8 | hpf and SXIM_RS17160 and SXIM_RS01405 | -
GTP:alpha-D-mannose-1-phosphate guanylyltransferase | GTP + D-Mannose1-phosphate <=> PPi + GDP-mannose | cytosol | 2.7.7.13 | SXIM_RS01405 | -
GDP-mannose 4,6-hydro-lyase (GDP-4-dehydro-6-deoxy-D-mannose-forming) | GDP-mannose => H2O + GDP-4-dehydro-D-rhamnose | cytosol | 4.2.1.47 | SXIM_RS05700 | -